Drug metabolism in Acinetobacter baumannii OIFC111
Subsystem of AGORA2 Acinetobacter baumannii OIFC111, a genome-scale metabolic model of Acinetobacter baumannii OIFC111, version 2.01. It holds 6 reactions and 3 genes.

1. Chloramphenicol Microbiota nitroreduction (CAP_NR)
   Chloramphenicol + H+ + NADPH ⇌ H2O + NADP+ + Nitrosochloramphenicol  (cytosol)
   Genes: 903935.3.1469.peg or 903935.3.2886.peg or 903935.3.975.peg

2. Cytochrome Cbb3 oxidase (Ubiquinol), periplasmatic (CCOuqpp)
   4 H+ [cytosol] + 0.5 O2 [cytosol] + Ubiquinol-8 [cytosol] → H2O [cytosol] + 4 H+ [periplasm] + Ubiquinone-8 [cytosol]

3. Clonazepam Microbiota nitroreduction (CZP_NR)
   Clonazepam + 3 H+ + 3 NADPH ⇌ 7-Aminoclonazepam + 2 H2O + 3 NADP+  (cytosol)
   Genes: 903935.3.1469.peg or 903935.3.2886.peg or 903935.3.975.peg

4. H+/K+ Gastric/Non-Gastric P-ATPase And ABC ATPase, periplasmatic (HKtpp), EC 3.6.3.10, 3.6.3.12
   ATP [cytosol] + H2O [cytosol] + potassium [periplasm] → ADP [cytosol] + H+ [periplasm] + potassium [cytosol] + phosphate [cytosol]

5. Nitrazepam Microbiota nitroreduction (NZP_NR)
   3 H+ + 3 NADPH + Nitrazepam, Benzalin, Neozepam ⇌ 7-Amino Nitrozepam + 2 H2O + 3 NADP+  (cytosol)
   Genes: 903935.3.1469.peg or 903935.3.2886.peg or 903935.3.975.peg

6. NAD(P) transhydrogenase, periplasmatic (THD2pp), EC 1.6.1.1
   2 H+ [periplasm] + NADH [cytosol] + NADP+ [cytosol] → 2 H+ [cytosol] + NAD+ [cytosol] + NADPH [cytosol]